One subsystem of AGORA2 Yersinia pseudotuberculosis IP 32953, a genome-scale metabolic model of Yersinia pseudotuberculosis IP 32953, version 2.01: 5 reactions and 5 genes.

1. UDP-apiose:apigenin 7-O-beta-D-glucoside 2-O-beta-D-apiofuranosyltransferase
   Apigenin 7-O-beta-D-glucoside + UDP-apiose <-> Apigenin 7-O-[beta-D-apiosyl-(1->2)-beta-D-glucoside] + H+ + UDP  (cytosol)
   Genes: BZ17_RS08735

2. ATP:L-arabinose 1-phosphotransferase
   L-arabinose + ATP <-> ADP + beta-L-Arabinose 1-phosphate  (cytosol)
   Genes: WP_002209105.1 or BZ17_RS11665

3. a-galactosidase (melibiose), EC 3.2.1.22
   H2O + Melibiose -> D-Galactose + D-glucose  (cytosol)
   Genes: BZ17_RS05040 or WP_011192140.1

4. a-galactosidase (stachyose), EC 3.2.1.22
   H2O + Stachyose <-> D-Galactose + Raffinose  (cytosol)
   Genes: WP_011192140.1 or BZ17_RS05040

5. Raffinose galactohydrolase, EC 3.2.1.22
   H2O + Raffinose -> D-Galactose + Sucrose  (cytosol)
   Genes: BZ17_RS05040 or WP_011192140.1

Genes: BZ17_RS08735, WP_002209105.1, BZ17_RS11665, BZ17_RS05040, WP_011192140.1

Subsystem: Plant polysaccharide degradation